Pathway: Alanine, aspartate and glutamate metabolism - Mycobacterium intracellulare subsp. chimaera
KEGG pathway mchi00250
Organism: Mycobacterium intracellulare subsp. chimaera (Prokaryotes > Bacteria > Actinomycetota > Mycobacterium)
Derived from the reference map by orthology, which does not show that the pathway is active here.
Class: Metabolism > Amino acid metabolism

[GABA (gamma-Aminobutyrate) shunt (module M00027, complete in this genome)]
1) L-Glutamate => 4-Aminobutanoate. L-Glutamate <=> 4-Aminobutanoate + CO2 (R00261, EC 4.1.1.15). Catalysed by glutamate decarboxylase: AN480_22285.
2) 4-Aminobutanoate <=> Succinate semialdehyde. 4-Aminobutanoate + 2-Oxoglutarate <=> Succinate semialdehyde + L-Glutamate (R01648, EC 2.6.1.19). Catalysed by 4-aminobutyrate aminotransferase / (S)-3-amino-2-methylpropionate transaminase / 5-aminovalerate transaminase: AN480_17545.
3) Succinate semialdehyde => Succinate. Succinate semialdehyde + NAD+ + H2O <=> Succinate + NADH + H+ (R00713, EC 1.2.1.16). Catalysed by succinate-semialdehyde dehydrogenase / glutarate-semialdehyde dehydrogenase: AN480_15165, AN480_25220. Alternatively: Succinate semialdehyde + NADP+ + H2O <=> Succinate + NADPH + H+ (R00714, EC 1.2.1.16, 1.2.1.79). Catalysed by succinate-semialdehyde dehydrogenase / glutarate-semialdehyde dehydrogenase: AN480_15165, AN480_25220.

[Further reactions]
  L-Glutamate <=> Ammonia + 2-Oxoglutarate. L-Glutamate + NAD+ + H2O <=> 2-Oxoglutarate + Ammonia + NADH + H+ (R00243, EC 1.4.1.2). Catalysed by glutamate dehydrogenase: AN480_08650.
  L-Glutamate <=> Ammonia + 2-Oxoglutarate. L-Glutamate + NADP+ + H2O <=> 2-Oxoglutarate + Ammonia + NADPH + H+ (R00248, EC 1.4.1.13). Catalysed by glutamate synthase (NADPH) large chain: AN480_00900; glutamate synthase (NADPH) small chain: gltD (AN480_00905).
  L-Glutamine + 2-Oxoglutarate => L-Glutamate. 2 L-Glutamate + NADP+ <=> L-Glutamine + 2-Oxoglutarate + NADPH + H+ (R00114, EC 1.4.1.13). Catalysed by glutamate synthase (NADPH) large chain: AN480_00900; glutamate synthase (NADPH) small chain: gltD.
  L-Glutamate => L-Glutamine. ATP + L-Glutamate + Ammonia <=> ADP + Orthophosphate + L-Glutamine (R00253, EC 6.3.1.2). Catalysed by glutamine synthetase: AN480_18760, AN480_11440, AN480_11465, AN480_13985.
  L-Glutamine => Ammonia + L-Glutamate. L-Glutamine + H2O <=> L-Glutamate + Ammonia (R00256, EC 3.5.1.2, 6.3.5.5). Catalysed by carbamoyl-phosphate synthase large subunit: AN480_16975; carbamoyl-phosphate synthase small subunit: AN480_16980; phosphoribosylformylglycinamidine synthase subunit PurQ / glutaminase: AN480_03140.
  L-Glutamine => Carbamoyl phosphate. 2 ATP + L-Glutamine + HCO3- + H2O <=> 2 ADP + Orthophosphate + L-Glutamate + Carbamoyl phosphate (R00575, EC 6.3.5.5). Catalysed by carbamoyl-phosphate synthase large subunit: AN480_16975; carbamoyl-phosphate synthase small subunit: AN480_16980.
  L-Glutamine => D-Glucosamine 6-phosphate. L-Glutamine + D-Fructose 6-phosphate <=> L-Glutamate + D-Glucosamine 6-phosphate (R00768, EC 2.6.1.16). Catalysed by glutamine---fructose-6-phosphate transaminase (isomerizing): AN480_22305.
  L-Glutamine => 5-Phosphoribosylamine. 5-Phosphoribosylamine + Diphosphate + L-Glutamate <=> L-Glutamine + 5-Phospho-alpha-D-ribose 1-diphosphate + H2O (R01072, EC 2.4.2.14). Catalysed by amidophosphoribosyltransferase: AN480_03265.
  (S)-1-Pyrroline-5-carboxylate <=> L-Glutamate. (S)-1-Pyrroline-5-carboxylate + NAD+ + 2 H2O <=> L-Glutamate + NADH + H+ (R00707, EC 1.2.1.88). Catalysed by 1-pyrroline-5-carboxylate dehydrogenase: AN480_07245.
  (S)-1-Pyrroline-5-carboxylate <=> L-Glutamate. (S)-1-Pyrroline-5-carboxylate + NADP+ + 2 H2O <=> L-Glutamate + NADPH + H+ (R00708, EC 1.2.1.88). Catalysed by 1-pyrroline-5-carboxylate dehydrogenase: AN480_07245.
  L-Alanine <=> Pyruvate. L-Alanine + 2-Oxoglutarate <=> Pyruvate + L-Glutamate (R00258, EC 2.6.1.2). Catalysed by alanine-synthesizing transaminase: AN480_24565.
  Pyruvate => L-Alanine. L-Alanine + NAD+ + H2O <=> Pyruvate + Ammonia + NADH + H+ (R00396, EC 1.4.1.1). Catalysed by alanine dehydrogenase: AN480_18530.
  L-Aspartate => Oxaloacetate. L-Aspartate + H2O + Oxygen <=> Oxaloacetate + Ammonia + Hydrogen peroxide (R00357, EC 1.4.3.16). Catalysed by L-aspartate oxidase: AN480_15790.
  L-Asparagine => L-Aspartate. L-Asparagine + H2O <=> L-Aspartate + Ammonia (R00485, EC 3.5.1.1). Catalysed by L-asparaginase: AN480_16010.
  L-Aspartate <=> L-Asparagine. ATP + L-Aspartate + L-Glutamine + H2O <=> AMP + Diphosphate + L-Asparagine + L-Glutamate (R00578, EC 6.3.5.4). Catalysed by asparagine synthase (glutamine-hydrolysing): AN480_15125, AN480_11575.
  L-Aspartate => N6-(1,2-Dicarboxyethyl)-AMP. GTP + IMP + L-Aspartate <=> GDP + Orthophosphate + N6-(1,2-Dicarboxyethyl)-AMP (R01135, EC 6.3.4.4). Catalysed by adenylosuccinate synthase: AN480_24390.
  N6-(1,2-Dicarboxyethyl)-AMP => Fumarate. N6-(1,2-Dicarboxyethyl)-AMP <=> Fumarate + AMP (R01083, EC 4.3.2.2). Catalysed by adenylosuccinate lyase: AN480_03075.
  L-Aspartate => N-Carbamoyl-L-aspartate. Carbamoyl phosphate + L-Aspartate <=> Orthophosphate + N-Carbamoyl-L-aspartate (R01397, EC 2.1.3.2). Catalysed by aspartate carbamoyltransferase catalytic subunit: AN480_16995.
  L-Aspartate => N-(L-Arginino)succinate. ATP + L-Citrulline + L-Aspartate <=> AMP + Diphosphate + N-(L-Arginino)succinate (R01954, EC 6.3.4.5). Catalysed by argininosuccinate synthase: AN480_15390.
  N-(L-Arginino)succinate => Fumarate. N-(L-Arginino)succinate <=> Fumarate + L-Arginine (R01086, EC 4.3.2.1). Catalysed by argininosuccinate lyase: AN480_15385.

[Compounds on the reference map, across all species]
Ammonia; Pyruvate; L-Glutamate; 2-Oxoglutarate; Oxaloacetate; L-Alanine; Succinate; L-Aspartate; L-Glutamine; Fumarate; L-Asparagine; Citrate; Carbamoyl phosphate; Succinate semialdehyde; 4-Aminobutanoate; D-Glucosamine 6-phosphate; D-Aspartate; N-Carbamoyl-L-aspartate; 2-Oxoglutaramate; N-Acetyl-L-aspartate; 2-Oxosuccinamate; 5-Phosphoribosylamine; N-(L-Arginino)succinate; N6-(1,2-Dicarboxyethyl)-AMP; (S)-1-Pyrroline-5-carboxylate; N-Acetylaspartylglutamate; beta-Citryl-L-glutamate; N-Acetylaspartylglutamylglutamate

[Modules complete in this genome]
  GABA (gamma-Aminobutyrate) shunt (M00027)

[Related pathways]
  Glycolysis / Gluconeogenesis; Citrate cycle (TCA cycle); Arginine biosynthesis; Purine metabolism; Pyrimidine metabolism; Glycine, serine and threonine metabolism; Monobactam biosynthesis; Lysine biosynthesis; Arginine and proline metabolism; Histidine metabolism; beta-Alanine metabolism; Cyanoamino acid metabolism; D-Amino acid metabolism; Glutathione metabolism; Amino sugar and nucleotide sugar metabolism; Pyruvate metabolism; Glyoxylate and dicarboxylate metabolism; Butanoate metabolism; C5-Branched dibasic acid metabolism; Nicotinate and nicotinamide metabolism; Pantothenate and CoA biosynthesis; Porphyrin metabolism; Nitrogen metabolism
